Amino sugar and nucleotide sugar metabolism in Homo sapiens
Subsystem of blankName (saracardoso/Metabolic_Models), a genome-scale metabolic model of Homo sapiens. It holds 32 reactions and 31 genes.

reaction | equation | compartment | EC | gene rule | PMID
MAR03986 | 2 chitin-component + H2O -> chitobiose | extracellular | - | CHIT1 or CHIA | 17267599 Closed in the default model.
MAR03988 | chitobiose + H2O -> 2 N-acetylglucosamine | lysosome | 3.2.1.52 | HEXB or HEXD or HEXA | 10481922, 2423070, 6219664, 758959 Closed in the default model.
MAR04124 | H+ + UDP-glucuronate -> CO2 + UDP-xylose | endoplasmic reticulum | 4.1.1.35 | UXS1 | 11877387
MAR04494 | ATP + glucosamine -> ADP + glucosamine-6-phosphate + H+ | cytosol | 2.7.1.1 | GCK or HKDC1 or HK1 or HK2 or HK3 | 16906315, 7061426, 7150652, 8717435 Closed in the default model.
MAR04299 | glucosamine-6-phosphate + H2O -> fructose-6-phosphate + H+ + NH3 | cytosol | 3.5.99.6 | GNPDA1 or GNPDA2 | 10481053, 12965206, 14484386, 7577655 Closed in the default model.
MAR04300 | fructose-6-phosphate + glutamine -> glucosamine-6-phosphate + glutamate | cytosol | 2.6.1.16 | GFPT2 or GFPT1 | 10806197, 1247594 Closed in the default model.
MAR04628 | acetyl-CoA + glucosamine-6-phosphate -> CoA + H+ + N-acetylglucosamine-6-phosphate | cytosol | 2.3.1.4 | GNPNAT1 | 10777580, 13428743, 2390284
MAR04629 | H2O + N-acetylglucosamine-6-phosphate -> acetate + glucosamine-6-phosphate | cytosol | 3.5.1.25 | AMDHD2 or CEMP1 | - Closed in the default model.
MAR04631 | N-acetylglucosamine-6-phosphate -> N-acetylglucosamine-1-phosphate | cytosol | 5.4.2.3 | PGM3 | 11004509, 1149741
MAR04158 | H+ + N-acetylglucosamine-1-phosphate + UTP -> PPi + UDP-N-acetylglucosamine | cytosol | 2.7.7.23 | UAP1 or UAP1L1 | 6303311
MAR04526 | H2O + UDP-N-acetylglucosamine -> H+ + N-acetyl-D-mannosamine + UDP | cytosol | 5.1.3.14 | GNE | 10431835, 15748884, 3740419, 4337336, 5063602, 5417402, 9305887, 9305888 Closed in the default model.
MAR04527 | N-acetyl-D-mannosamine <-> N-acetylglucosamine | cytosol | 5.1.3.8 | RENBP | 10502668, 11098137, 3977862, 3995085, 6303311, 9990133
MAR04524 | ATP + N-acetylglucosamine -> ADP + H+ + N-acetylglucosamine-6-phosphate | cytosol | 2.7.1.59 | NAGK | 10824116, 9523722
MAR04528 | ATP + N-acetyl-D-mannosamine -> ADP + H+ + N-acetylmannosamine-6-phosphate | cytosol | 2.7.1.60 | GNE | 10431835, 6303311
MAR04529 | H2O + N-acetylmannosamine-6-phosphate + PEP -> N-acetylneuraminate-9-phosphate + Pi | cytosol | 2.5.1.56, 2.5.1.57 | NANS | 10749855, 11886839, 3977862, 6093772
MAR04530 | H2O + N-acetylneuraminate-9-phosphate -> N-acetylneuraminate + Pi | cytosol | 3.1.3.29 | NANP | 16237198, 6093772, 6651781
MAR04531 | H+ + N-acetylneuraminate + NADH + O2 -> H2O + NAD+ + neungc | cytosol | 1.14.18.2 | - | 11522391, 12192086
MAR04532 | CMP-neuNGc + PPi <-> CTP + neungc | cytosol | 2.7.7.43 | CMAS | 1577759, 422125, 4288894, 4803836, 9689047
MAR08377 | CTP + N-acetylneuraminate -> CMP-N-acetylneuraminate + PPi | cytosol | 2.7.7.43 | CMAS | -
MAR08373 | N-acetyl-D-mannosamine + pyruvate <-> N-acetylneuraminate | cytosol | - | NPL | -
MAR04525 | H2O + UDP-N-acetylglucosamine -> H+ + N-acetyl-D-mannosamine + UDP | endoplasmic reticulum | 5.1.3.14 | GNE | 10431835, 15748884, 3740419, 4337336, 5063602, 5417402, 9305887, 9305888 Closed in the default model.
MAR04533 | CMP-neuNGc + H2O + NAD+ -> CMP-N-acetylneuraminate + H+ + NADH + O2 | cytosol | 1.14.18.2 | - | 11211935, 2249689, 8112313 Closed in the default model.
MAR04534 | CMP-neuNGc + H2O + NADP+ -> CMP-N-acetylneuraminate + H+ + NADPH + O2 | cytosol | 1.14.18.2 | - | 10052592, 1964451, 2249689
MAR04536 | CMP-N-acetylneuraminate + PPi <-> CTP + N-acetylneuraminate | nucleus | 2.7.7.43 | CMAS | 6084482, 9689047
MAR08366 | ATP + N-acetylgalactosamine -> ADP + H+ + N-acetylgalactosamine-1-phosphate | cytosol | - | - | -
MAR08368 | H+ + N-acetylgalactosamine-1-phosphate + UTP -> PPi + UDP-N-acetyl-D-galactosamine | cytosol | - | - | -
MAR04159 | UDP-N-acetyl-D-galactosamine -> UDP-N-acetylglucosamine | cytosol | 5.1.3.7 | GALE | 11841944, 2820646, 656081 Closed in the default model.
MAR08367 | ITP + N-acetylgalactosamine -> H+ + IDP + N-acetylgalactosamine-1-phosphate | cytosol | - | - | - Closed in the default model.
MAR08371 | H2O + mannose-6-phosphate + PEP -> 3-deoxy-D-glycero-D-galacto-2-nonulosonic acid-9-phosphate + Pi | cytosol | - | NANS | -
MAR08372 | 3-deoxy-D-glycero-D-galacto-2-nonulosonic acid-9-phosphate + H2O -> 3-deoxy-D-glycero-D-galacto-2-nonulosonic acid + Pi | cytosol | - | - | -
MAR08375 | chitin-component + H2O -> N-acetylglucosamine | cytosol | 3.2.1.14 | MANSC1 or CHI3L1 or CHIT1 or CHIA | - Closed in the default model.
MAR08376 | chitin-component + H2O -> N-acetylglucosamine | extracellular | 3.2.1.14 | CHIA | - Closed in the default model.

Genes: CHIT1, CHIA, HEXB, HEXD, HEXA, UXS1, UAP1, UAP1L1, GALE, GNPDA1, GNPDA2, GFPT2, GFPT1, GCK, HKDC1, HK1, HK2, HK3, NAGK, GNE, RENBP, NANS, NANP, CMAS, GNPNAT1, AMDHD2, CEMP1, PGM3, NPL, MANSC1, CHI3L1